AGORA2 Bacillus cereus HD73: Xenobiotics metabolism
Organism: Bacillus cereus HD73
42 reactions and 51 genes.

1. alcophosphamide:NAD+ oxidoreductase
   Aldophosphamide + H+ + NADH <=> Alcophosphamide + NAD+  (cytosol)
   Genes: WP_000644549.1 or WP_001158668.1 or WP_000645260.1 or IG1_RS02690 or IG1_RS09210 or IG1_RS17300 or WP_000901744.1

2. benzene-1,4-dicarboxylate, NADH:oxygen oxidoreductase
   1,4-Benzenedicarboxylic acid + H+ + NADH + O2 => (3S,4R)-3,4-Dihydroxycyclohexa-1,5-diene-1,4-dicarboxylate + NAD+  (cytosol)
   Genes: WP_000947320.1

3. 2-carboxybenzaldehyde dehydrogenase
   H2O + NAD+ + o-Formylbenzoic acid <=> 2 H+ + NADH + Phthalate  (cytosol)
   Genes: WP_000726549.1 or IG1_RS17990 or WP_000414843.1 or IG1_RS05665

4. Cycloeucalenol lyase (cyclopropane-decyclizing)
   Cycloeucalenol <=> Obtusifoliol  (cytosol)
   Genes: WP_000216673.1

5. Cyclohexylamine:oxygen oxidoreductase (deaminating)
   Cyclohexylamine + H2O + O2 => Cyclohexanone + Hydrogen peroxide + Ammonium  (cytosol)
   Genes: WP_001138529.1 or IG1_RS02385

6. cyclohexane-1,2-dione acylhydrolase (decyclizing)
   6-Oxohexanoate + H+ <=> Cyclohexan-1,2-dione + H2O  (cytosol)
   Genes: WP_000674006.1 or IG1_RS26925

7. Acetyl-CoA:chloramphenicol O3-acetyltransferase
   Acetyl-CoA + Chloramphenicol <=> Chloramphenicol 3-acetate + CoA  (cytosol)
   Genes: WP_001167627.1 or IG1_RS00865

8. cis-3-Chloro-2-propene-1-ol:NAD+ oxidoreductase
   cis-3-Chloro-2-propene-1-ol + NAD+ <=> cis-3-Chloroallyl aldehyde + H+ + NADH  (cytosol)
   Genes: WP_001158668.1 or WP_000644549.1 or WP_000901744.1 or IG1_RS17300 or WP_000645260.1 or IG1_RS02690 or IG1_RS09210

9. Cyromazine hydrolase
   Cyclopropylmelamine + H2O + H+ <=> N-Cyclopropylammeline + Ammonium  (cytosol)
   Genes: IG1_RS02915

10. N-Cyclopropylammeline Hydrolase
   N-Cyclopropylammeline + H2O + H+ <=> N-Cyclopropylammelide + Ammonium  (cytosol)
   Genes: IG1_RS02915

11. N-Cyclopropylammelide Hydrolase
   N-Cyclopropylammelide + H2O + H+ <=> Cyanuric acid + Cyclopropylamine  (cytosol)
   Genes: IG1_RS02915

12. Cephalosporin-C acetylhdrolase
   Cephalosporin C + H2O <=> Acetate + Deacetylcephalosporin C + H+  (cytosol)
   Genes: WP_000758827.1

13. Malonyl-CoA:3,4-dichloroaniline N-malonyltransferase
   3,4-Dichloroaniline + Malonyl-CoA <=> N-(3,4-Dichlorophenyl)-malonamate + CoA  (cytosol)
   Genes: WP_000129194.1 or IG1_RS07405

14. Dichloromethane chloride-lyase (chloride-hydrolysing)
   Dichloromethane + H2O <=> 2 Hydrochloric Acid + formaldehyde  (cytosol)
   Genes: IG1_RS13625

15. formaldehyde:NAD+ oxidoreductase (mycothiol-formylating)
   formaldehyde + Mycothiol + NAD+ <=> H+ + NADH + S-Formylmycothiol  (cytosol)
   Genes: WP_000414843.1 or WP_000726549.1 or IG1_RS17990 or IG1_RS05665

16. 5,6-dihydro-5-fluorouracil amidohydrolase
   5,6-Dihydro-5-fluorouracil + H2O <=> alpha-Fluoro-beta-ureidopropionic acid + H+  (cytosol)
   Genes: IG1_RS07595 or IG1_RS18675 or IG1_RS17150

17. 5-deoxy-5-fluorocytidine aminohydrolase
   5-Deoxy-5-fluorocytidine + H2O + H+ <=> 5-Deoxy-5-fluorouridine + Ammonium  (cytosol)
   Genes: IG1_RS03655

18. S-adenosyl-L-methionine:erythromycin-D 3-O-methyltransferase
   S-Adenosyl-L-homocysteine + Erythromycin B + H+ <=> S-Adenosyl-L-methionine + Erythromycin D  (cytosol)
   Genes: WP_000444386.1 or IG1_RS13575

19. S-adenosyl-L-methionine:erythromycin-C 3-O-methyltransferase
   S-Adenosyl-L-homocysteine + Erythromycin A + H+ <=> S-Adenosyl-L-methionine + Erythromycin C  (cytosol)
   Genes: IG1_RS13575 or WP_000444386.1

20. ATP:5-fluorodeoxyuridine 5-phosphotransferase
   5-Fluorodeoxyuridine + ATP <=> 5-Fluorodeoxyuridine monophosphate + ADP  (cytosol)
   Genes: WP_000380499.1

21. 5-fluorouridine monophosphate:diphosphate phospho-alpha-D-ribosyl-transferase
   5-Fluorouracil + H+ + 5-Phospho-alpha-D-ribose 1-diphosphate <=> 5-Fluorouridine monophosphate + Diphosphate  (cytosol)
   Genes: WP_000879025.1 or IG1_RS28135

22. ATP:guanidinoethyyl-methyl-phosphate phosphotransferase
   ATP + Guanidinoethyl methyl phosphate <=> ADP + H+ + N-Phosphoguanidinoethyl methyl phosphate  (cytosol)
   Genes: IG1_RS04695

23. 2-hydroxybiphenyl-2-sulfinate sulfohydrolase
   H2O + 2-(2-Hydroxyphenyl)benzenesulfinate <=> 2-Hydroxybiphenyl + H+ + Sulfite  (cytosol)
   Genes: WP_001044704.1 or WP_002101282.1 or IG1_RS04585

24. Trichloroethanol:NAD+ Oxidoreductase, EC 1.1.1.1
   Chloral Hydrate + H+ + NADH => Trichloroethanol + H2O + NAD+  (cytosol)
   Genes: WP_000644549.1 or WP_001158668.1 or WP_000645260.1 or IG1_RS09210 or IG1_RS02690 or IG1_RS17300 or WP_000901744.1
   KEGG R07105

25. 4-Hydroxymethylsalicylaldehyde: NAD+ Oxidoreductase
   2-Hydroxy-4-hydroxymethyl-benzaldehyde + H2O + NAD+ <=> 4-Hydroxymethylsalicylate + 2 H+ + NADH  (cytosol)
   Genes: WP_000414843.1 or WP_000726549.1 or IG1_RS17990 or IG1_RS05665

26. 1-Hydroxy-2-naphthaldehyde: NAD+ Oxidoreductase
   1-Hydroxy-2-naphthaldehyde + H2O + NAD+ <=> 1-Hydroxy-2-naphthoate + 2 H+ + NADH  (cytosol)
   Genes: WP_000726549.1 or WP_000414843.1 or IG1_RS17990 or IG1_RS05665

27. 4-hydroxy-5-phenyltetrahydro-1,3-oxazin-2-one:NAD+ oxidoreductase
   4-Hydroxy-5-phenyltetrahydro-1,3-oxazin-2-one + NAD+ <=> 5-Phenyl-1,3-oxazinane-2,4-dione + H+ + NADH  (cytosol)
   Genes: WP_001158668.1 or WP_000644549.1 or WP_000901744.1 or IG1_RS17300 or WP_000645260.1 or IG1_RS09210 or IG1_RS02690

28. Isopenicillin N epimerase?è
   Isopenicillin N <=> Penicillin N  (cytosol)
   Genes: WP_000868742.1 or WP_001025572.1

29. ATP:5-methyldeoxycytidine-5-phosphate phosphotransferase
   ATP + Deoxy-5-methylcytidylate <=> 5-Methyldeoxycytidine diphosphate + ADP  (cytosol)
   Genes: WP_000042668.1 or WP_001248061.1

30. 3-Methylsalicylaldehyde: NAD+ Oxidoreductase
   H2O + 2-Hydroxy-3-methylbenzaldehyde + NAD+ <=> 3-Methylsalicylate + 2 H+ + NADH  (cytosol)
   Genes: IG1_RS05665 or WP_000414843.1 or WP_000726549.1 or IG1_RS17990

31. 6-mercaptopurin:oxygen oxidoreductase
   Thiopurine + 2 H2O + 2 O2 => 6-Thiourate + 2 Hydrogen peroxide  (cytosol)
   Genes: WP_000940073.1

32. 1-Naphthaldehyde: NAD+ Oxidoreductase
   1-Naphthaldehyde + H2O + NAD+ <=> alpha-Naphthoic acid + 2 H+ + NADH  (cytosol)
   Genes: IG1_RS05665 or WP_000726549.1 or WP_000414843.1 or IG1_RS17990

33. 2-Naphthaldehyde: NAD+ Oxidoreductase
   2-Naphthaldehyde + H2O + NAD+ <=> beta-Naphthoic acid + 2 H+ + NADH  (cytosol)
   Genes: IG1_RS05665 or IG1_RS17990 or WP_000726549.1 or WP_000414843.1

34. Penicillin hydrolase
   H2O + Penicillin <=> H+ + Penicilloic acid  (cytosol)
   Genes: IG1_RS17150 or IG1_RS18675 or IG1_RS07595

35. Penicillin G Hydrolase
   H2O + Penicillin G => Benzylpenicilloic acid + H+  (cytosol)
   Genes: IG1_RS17150 or IG1_RS07595 or IG1_RS18675

36. Paraoxon Hydrolase
   H2O + Paraoxon <=> 4-nitrophenolate + Diethylphosphoric acid + H+  (cytosol)
   Genes: IG1_RS12985 or WP_000687366.1

37. Parathion Hydrolase
   H2O + Parathion <=> 4-nitrophenolate + Diethylthiophosphoric acid + H+  (cytosol)
   Genes: IG1_RS12985 or WP_000687366.1

38. 2-phenyl-1,3-propanediol monocarbamate:NAD+ oxidoreductase
   2-Phenyl-1,3-propanediol monocarbamate + NAD+ <=> 3-Carbamoyl-2-phenylpropionaldehyde + H+ + NADH  (cytosol)
   Genes: IG1_RS17300 or IG1_RS02690 or WP_000645260.1 or IG1_RS09210 or WP_000901744.1 or WP_000644549.1 or WP_001158668.1

39. ATP:streptomycin 6-phosphotransferase
   ATP + Streptomycin <=> ADP + Streptomycin 6-phosphate  (cytosol)
   Genes: IG1_RS30090 or IG1_RS30095

40. trans-3-Chloro-2-propene-1-ol:NAD+ oxidoreductase
   NAD+ + trans-3-Chloro-2-propene-1-ol <=> H+ + NADH + trans-3-Chloroallyl aldehyde  (cytosol)
   Genes: WP_001158668.1 or WP_000644549.1 or WP_000901744.1 or IG1_RS02690 or WP_000645260.1 or IG1_RS09210 or IG1_RS17300

41. 6-thioinosine 5-monophosphate:NAD+ oxidoreductase
   6-Thioinosine 5-monophosphate + H2O + NAD+ <=> 6-Thioxanthine 5-monophosphate + H+ + NADH  (cytosol)
   Genes: WP_000264088.1

42. ATP:viomycin O-phosphotransferase
   ATP + Viomycin <=> ADP + H+ + O-Phosphoviomycin  (cytosol)
   Genes: WP_000715469.1 or WP_000085777.1 or WP_000977679.1 or IG1_RS03045

Genes: WP_000644549.1, WP_001158668.1, WP_000645260.1, IG1_RS02690, IG1_RS09210, IG1_RS17300, WP_000901744.1, WP_000947320.1, WP_000726549.1, IG1_RS17990, WP_000414843.1, IG1_RS05665, WP_000216673.1, WP_001138529.1, IG1_RS02385, WP_000674006.1, IG1_RS26925, WP_001167627.1, IG1_RS00865, IG1_RS02915, WP_000758827.1, WP_000129194.1, IG1_RS07405, IG1_RS13625, IG1_RS07595, IG1_RS18675, IG1_RS17150, IG1_RS03655, WP_000444386.1, IG1_RS13575, WP_000380499.1, WP_000879025.1, IG1_RS28135, IG1_RS04695, WP_001044704.1, WP_002101282.1, IG1_RS04585, WP_000868742.1, WP_001025572.1, WP_000042668.1, WP_001248061.1, WP_000940073.1, IG1_RS12985, WP_000687366.1, IG1_RS30090, IG1_RS30095, WP_000264088.1, WP_000715469.1, WP_000085777.1, WP_000977679.1, IG1_RS03045